# Ascorbate and aldarate metabolism - Salmonella enterica subsp. enterica serovar Thompson
KEGG pathway sene00053
Organism: Salmonella enterica subsp. enterica serovar Thompson (Prokaryotes > Bacteria > Enterobacteria > Salmonella)
The steps and any description are KEGG's general ones. This genome's genes are matched to them by orthology.
Class: Metabolism > Carbohydrate metabolism

## Ascorbate degradation, ascorbate => D-xylulose-5P (module M00550, complete in this genome)
(1) Ascorbate => L-Ascorbate 6-phosphate. Protein N(pi)-phospho-L-histidine + Ascorbate <=> Protein histidine + L-Ascorbate 6-phosphate (R07671, EC 2.7.1.194). Catalysed by ascorbate PTS system EIIA or EIIAB component: IA1_11680, IA1_21375; ascorbate PTS system EIIB component: IA1_04505, IA1_11675, IA1_21370; ascorbate PTS system EIIC component: IA1_04500, ulaA (IA1_11670), IA1_21365.
(2) L-Ascorbate 6-phosphate => 3-Dehydro-L-gulonate 6-phosphate. L-Ascorbate 6-phosphate + H2O <=> 3-Dehydro-L-gulonate 6-phosphate (R07677, EC 3.1.1.-). Catalysed by L-ascorbate 6-phosphate lactonase: IA1_21360.
(3) 3-Dehydro-L-gulonate 6-phosphate => L-Xylulose 5-phosphate. 3-Dehydro-L-gulonate 6-phosphate + H+ <=> L-Xylulose 5-phosphate + CO2 (R07125, EC 4.1.1.85). Catalysed by 3-dehydro-L-gulonate-6-phosphate decarboxylase: ulaD (IA1_17850), ulaD (IA1_21380).
(4) L-Xylulose 5-phosphate => L-Ribulose 5-phosphate. L-Ribulose 5-phosphate <=> L-Xylulose 5-phosphate (R03244, EC 5.1.3.22). Catalysed by L-ribulose-5-phosphate 3-epimerase: IA1_17855, IA1_21385.
(5) L-Ribulose 5-phosphate <=> D-Xylulose 5-phosphate (R05850, EC 5.1.3.4). Catalysed by L-ribulose-5-phosphate 4-epimerase: araD (IA1_00505), araD (IA1_17860), araD (IA1_21390).

## Further reactions
* UDP-glucose => UDP-glucuronate. UDP-glucose + H2O + 2 NAD+ <=> UDP-glucuronate + 2 NADH + 2 H+ (R00286, EC 1.1.1.22). Catalysed by UDPglucose 6-dehydrogenase: IA1_10380.
* D-Glucarate <=> 5-Dehydro-4-deoxy-D-glucarate. D-Glucarate <=> 5-Dehydro-4-deoxy-D-glucarate + H2O (R02752, EC 4.2.1.40). Catalysed by glucarate dehydratase: gudD (IA1_14245).
* 5-Dehydro-4-deoxy-D-glucarate <=> 2-Hydroxy-3-oxopropanoate + Pyruvate. 5-Dehydro-4-deoxy-D-glucarate <=> Pyruvate + 2-Hydroxy-3-oxopropanoate (R02754, EC 4.1.2.20). Catalysed by 2-dehydro-3-deoxyglucarate aldolase: IA1_15720.
* 2-Hydroxy-3-oxopropanoate + Pyruvate <=> 2-Dehydro-3-deoxy-D-glucarate (R03277, EC 4.1.2.20). Catalysed by 2-dehydro-3-deoxyglucarate aldolase: IA1_15720.
* D-Glucarate <=> 2-Dehydro-3-deoxy-D-glucarate. D-Glucarate <=> 2-Dehydro-3-deoxy-D-glucarate + H2O (R08056, EC 4.2.1.40). Catalysed by glucarate dehydratase: gudD.
* 3-Dehydro-L-gulonate <=> (4R,5S)-4,5,6-Trihydroxy-2,3-dioxohexanoate. 3-Dehydro-L-gulonate + NAD+ <=> (4R,5S)-4,5,6-Trihydroxy-2,3-dioxohexanoate + NADH + H+ (R02637, EC 1.1.1.130). Catalysed by 3-dehydro-L-gulonate 2-dehydrogenase: IA1_17815.
* 3-Dehydro-L-gulonate <=> (4R,5S)-4,5,6-Trihydroxy-2,3-dioxohexanoate. 3-Dehydro-L-gulonate + NADP+ <=> (4R,5S)-4,5,6-Trihydroxy-2,3-dioxohexanoate + NADPH + H+ (R02639, EC 1.1.1.130). Catalysed by 3-dehydro-L-gulonate 2-dehydrogenase: IA1_17815.
* D-Galactarate <=> 5-Dehydro-4-deoxy-D-glucarate. D-Galactarate <=> 5-Dehydro-4-deoxy-D-glucarate + H2O (R05608, EC 4.2.1.42). Catalysed by galactarate dehydratase: garD (IA1_15725); L-talarate/galactarate dehydratase: IA1_17970.
* 3-Dehydro-L-gulonate => 3-Dehydro-L-gulonate 6-phosphate. 3-Dehydro-L-gulonate + ATP <=> 3-Dehydro-L-gulonate 6-phosphate + ADP (R07127, EC 2.7.1.53). Catalysed by L-xylulokinase: IA1_17845.

## Compounds on the reference map, across all species
Pyruvate; 2-Oxoglutarate; UDP-glucose; Ascorbate; GDP-mannose; myo-Inositol; UDP-glucuronate; D-Glucuronate; D-Arabinose; D-Xylulose 5-phosphate; L-Arabinose; D-Galacturonate; 2,5-Dioxopentanoate; L-Arabinonate; D-Tagaturonate; UDP-D-galacturonate; 3-Dehydro-L-gulonate; D-Arabinono-1,4-lactone; 5-Dehydro-4-deoxy-D-glucarate; 2-Dehydro-3-deoxy-L-arabinonate; L-Gulonate; D-Glucarate; D-Arabinonate; D-Galactarate; L-Gulono-1,4-lactone; Monodehydroascorbate; L-Ribulose 5-phosphate; L-Arabinono-1,4-lactone; L-Galactono-1,4-lactone; 2-Hydroxy-3-oxopropanoate; Threonate; L-Galactose; GDP-L-galactose; D-Glucuronolactone; beta-D-Glucuronoside; 3-Dehydro-L-threonate; L-xylo-Hexulonolactone; L-Xylulose 5-phosphate; 2-Dehydro-3-deoxy-D-xylonate; 2-Dehydro-3-deoxy-D-glucarate; 1-Phospho-alpha-D-galacturonate; (4R,5S)-4,5,6-Trihydroxy-2,3-dioxohexanoate; D-Glucuronate 1-phosphate; L-Xylonate; L-Lyxonate; Dehydroascorbate; Dehydro-D-arabinono-1,4-lactone; 3-Dehydro-L-gulonate 6-phosphate; L-Gulose; L-Gulose 1-phosphate; GDP-L-gulose; beta-L-Galactose 1-phosphate; L-Galactonate; L-Ascorbate 6-phosphate; D-Galactaro-1,5-lactone; D-Galactaro-1,4-lactone; L-Galactono-1,5-lactone

## Modules complete in this genome
* Ascorbate degradation, ascorbate => D-xylulose-5P (M00550)

## Related pathways
* Citrate cycle (TCA cycle); Pentose and glucuronate interconversions; Fructose and mannose metabolism; Amino sugar and nucleotide sugar metabolism; Glyoxylate and dicarboxylate metabolism
